One subsystem of Path2Models BMID000000141946, a genome-scale metabolic model of Spirochaeta caldaria (strain ATCC 51460 / DSM 7334 / H1): 10 reactions and 12 genes.
The model assigns no subsystems; reactions are grouped by the KEGG pathway of their KEGG reaction, so a group may be only a fragment of its pathway. Arrows are two-way because the pipeline did not curate directions.

1. GTP 7,8-8,9-dihydrolase (diphosphate-forming), EC 3.5.4.25
   3 H2O + GTP <=> 2 H(+) + diphosphate(3-) + formate + 2,5-diamino-4-hydroxy-6-(5-phosphonatoribosylamino)pyrimidine(3-)  (intracellular)
   Genes: Spica_0168 or Spica_0753 or MetaCyc_GHIK_773_MONOMER

2. 2,5-Diamino-6-hydroxy-4-(5-phosphoribosylamino)-pyrimidine 2-aminohydrolase, EC 3.5.4.26
   H(+) + H2O + 2,5-diamino-4-hydroxy-6-(5-phosphonatoribosylamino)pyrimidine(3-) <=> NH4(+) + 5-amino-6-(5-phospho-D-ribosylamino)uracil  (intracellular)
   Genes: Spica_0166 or MetaCyc_GHIK_167_MONOMER

3. 5-amino-6-(5-phosphoribitylamino)uracil:NADP+ 1'-oxidoreductase, EC 1.1.1.193
   H(+) + 5-amino-6-(5-phospho-D-ribosylamino)uracil + NADPH <=> 5-amino-6-(5-phospho-D-ribitylamino)uracil + NADP(+)  (intracellular)
   Genes: Spica_0166 or MetaCyc_GHIK_2744_MONOMER

4. R07280, EC 3.1.3.-
   5-amino-6-(D-ribitylamino)uracil + phosphate <=> 5-amino-6-(5-phospho-D-ribitylamino)uracil + H2O  (intracellular)

5. FMNH2:NADP+ oxidoreductase, EC 1.5.1.-, 1.5.1.29, 1.5.1.38, 1.5.1.39
   2 H(+) + flavin mononucleotide + NADPH <=> FMNH2 + NADP(+)  (intracellular)
   Genes: MetaCyc_GHIK_741_MONOMER

6. D-ribulose 5-phosphate formate-lyase (L-3,4-dihydroxybutan-2-one 4-phosphate-forming), EC 4.1.99.12
   H(+) + 1-deoxy-L-glycero-tetrulose 4-phosphate + formate <=> D-ribulose 5-phosphate(2-)  (intracellular)
   Genes: Spica_0168 or Spica_0753 or MetaCyc_GHIK_169_MONOMER

7. ATP:FMN adenylyltransferase, EC 2.7.7.2
   H(+) + ATP + flavin mononucleotide <=> diphosphate(3-) + FAD  (intracellular)

8. ATP:riboflavin 5'-phosphotransferase, EC 2.7.1.26
   H(+) + flavin mononucleotide + ADP <=> riboflavin + ATP  (intracellular)

9. 6,7-Dimethyl-8-(1-D-ribityl)lumazine:6,7-dimethyl-8-(1-D-ribityl)lumazine 2,3-butanediyltransferase, EC 2.5.1.9
   H(+) + riboflavin + 5-amino-6-(D-ribitylamino)uracil <=> H(+) + 2 6,7-dimethyl-8-(1-D-ribityl)lumazine  (intracellular)
   Genes: Spica_0167 or MetaCyc_GHIK_168_MONOMER

10. 5-amino-6-(D-ribitylamino)uracil butanedionetransferase, EC 2.5.1.78, 2.5.1.9
   H(+) + 6,7-dimethyl-8-(1-D-ribityl)lumazine + 2 H2O + phosphate <=> H(+) + 1-deoxy-L-glycero-tetrulose 4-phosphate + 5-amino-6-(D-ribitylamino)uracil  (intracellular)
   Genes: Spica_0169 or MetaCyc_GHIK_170_MONOMER

Subsystem: Riboflavin metabolism